One subsystem of AGORA2 Salmonella enterica subsp enterica serovar Typhimurium str U288, a genome-scale metabolic model of Salmonella enterica subsp enterica serovar Typhimurium str U288, version 2.01: 12 reactions and 17 genes.

1. D-Glutamate hydro-lyase (cyclizing)
   D-Glutamate ⇌ 5-Oxo-D-proline + H2O  (cytosol)
   Genes: STU288_RS13685

2. glutamate racemase, EC 5.1.1.3
   D-Glutamate ⇌ L-glutamate  (cytosol)
   Genes: 1171376.3.4390.peg
   MetaNetX MNXR31606

3. L-Alanine Transaminase, EC 2.6.1.2
   2-Oxoglutarate + L-alanine ⇌ L-glutamate + Pyruvate  (cytosol)
   Genes: 1171376.3.1690.peg
   Rhea 19456; KEGG R00258; MetaNetX MNXR95698

4. ATP:L-glutamate 1-phosphotransferase
   ATP + L-glutamate + H+ ⇌ ADP + L-Glutamyl 1-phosphate  (cytosol)
   Genes: STU288_RS15735 or WP_000111274.1

5. Glutamine Synthetase, EC 6.3.1.2
   ATP + L-glutamate + Ammonium → ADP + L-glutamine + H+ + phosphate  (cytosol)
   Genes: 1171376.3.4254_18.peg
   Rhea 16172; KEGG R00253; MetaNetX MNXR100024

6. glutaminase, EC 1.4.1.13, 1.4.7.1, 3.5.1.2, 3.5.1.38, 4.3.3.6, 6.3.4.2, 6.3.5.2, 6.3.5.4, 6.3.5.5
   L-glutamine + H2O → L-glutamate + Ammonium  (cytosol)
   Genes: 1171376.3.836.peg
   Rhea 15892; KEGG R00256; MetaNetX MNXR100030

7. Glutamate Decarboxylase, EC 4.1.1.15
   L-glutamate + H+ → 4-Aminobutanoate + CO2  (cytosol)
   Genes: WP_001278580.1 or WP_000978695.1
   Rhea 17788; KEGG R00261; MetaNetX MNXR95942

8. 4-aminobutyrate transaminase, EC 2.6.1.19
   4-Aminobutanoate + 2-Oxoglutarate → L-glutamate + Succinic semialdehyde  (cytosol)
   Genes: STU288_RS14315

9. L-Glutamate:NADP+ oxidoreductase (transaminating), EC 1.4.1.13
   2 L-glutamate + NADP+ ⇌ 2-Oxoglutarate + L-glutamine + H+ + NADPH  (cytosol)
   Genes: STU288_RS17055 and (STU288_RS17060 or STU288_RS13740 or STU288_RS08910)
   MetaNetX MNXR31609

10. glutamate synthase (NADH2), EC 1.4.1.13
   2-Oxoglutarate + L-glutamine + H+ + NADH → 2 L-glutamate + NAD+  (cytosol)
   Genes: 1171376.3.3565_1.peg or 1171376.3.3566_2.peg
   MetaNetX MNXR31608

11. 1-pyrroline-5-carboxylate dehydrogenase, EC 1.5.1.12
   1-Pyrroline-5-carboxylate + 2 H2O + NAD+ → L-glutamate + H+ + NADH  (cytosol)
   Genes: STU288_RS02005
   MetaNetX MNXR69619

12. 1-pyrroline-5-carboxylate dehydrogenase, EC 1.5.1.12
   L-Glutamate 5-semialdehyde + H2O + NAD+ → L-glutamate + 2 H+ + NADH  (cytosol)
   Genes: STU288_RS02005
   MetaNetX MNXR32297

Subsystem: Glutamate metabolism